One subsystem of 2702.454 (emmamglass/bacterialvaginosis_interactions), a genome-scale metabolic model of Gardnerella vaginalis: 63 reactions.
The model file names no subsystems; reactions are grouped by the subsystem or pathway that their identifiers have in BiGG, VMH, KEGG or MetaCyc, so a group may be only a fragment of its pathway.

1. catechol transport via diffusion (extracellular to periplasm)
   Catechol [extracellular] <-> Catechol [cytosol]

2. dAMP transport via diffusion (extracellular to periplasm)
   dAMP [extracellular] <-> dAMP [cytosol]

3. Fe (III) Reductase (methylmenaquinone 7: 2H per 2 e-)
   2 fe3 [extracellular] + methymenaquinol 7 [extracellular] <-> 2 Fe2+ [cytosol] + methylmenaquinone 7 [cytosol] + 2 H+ [cytosol]

4. Tetrathionate Reductase
   Tetrathionate [extracellular] + methymenaquinol 7 [extracellular] <-> 2 H2S2O3 [cytosol] + methylmenaquinone 7 [cytosol]

5. Trithionate Reductase
   Trithionate [extracellular] + Ubiquinol-8 [extracellular] <-> Sulfite [cytosol] + H2S2O3 [cytosol] + Ubiquinone-8 [cytosol]

6. Co(III) Reductase: S. oneidensis
   methymenaquinol 7 [extracellular] + 2 Co3+ [extracellular] <-> 2 H+ [cytosol] + 2 Co2+ [cytosol] + methylmenaquinone 7 [cytosol]

7. citrate transport in via Co complex
   H+ [extracellular] + Citrate [extracellular] + Co2+ [extracellular] <-> H+ [cytosol] + Citrate [cytosol] + Co2+ [cytosol]

8. Dicarboxylate/tricarboxylate carrier (oaa:cit)
   Oxaloacetate [extracellular] + Citrate [extracellular] <-> Oxaloacetate [cytosol] + Citrate [cytosol]

9. malate/oxaloacetate shuttle
   Oxaloacetate [extracellular] + L-Malate [extracellular] <-> Oxaloacetate [cytosol] + L-Malate [cytosol]

10. 5-Methyltetrahydrofolate mitochondrial transport via diffusion
   5-Methyltetrahydrofolate [extracellular] <-> 5-Methyltetrahydrofolate [cytosol]

11. L-Prolinylglycine transport via diffusion (extracellular to periplasm)
   L-Prolinylglycine [extracellular] <-> L-Prolinylglycine [cytosol]

12. Dipeptide transport (met-ala)
   L-met-L-ala [extracellular] <-> L-met-L-ala [cytosol]

13. Nitrate reductase (Ubiquinol-8), EC 1.7.99.4
   H+ [extracellular] + Nitrate [extracellular] + Ubiquinol-8 [extracellular] <-> Ubiquinone-8 [cytosol] + H2O [cytosol] + Nitrite [cytosol]

14. UDP-N-acetyl-D-glucosamine transport via diffusion (extracellular to periplasm)
   UDP-N-acetylglucosamine [extracellular] <-> UDP-N-acetylglucosamine [cytosol]

15. calcium (Ca+2) transport via diffusion (extracellular to periplasm)
   Ca2+ [extracellular] <-> Ca2+ [cytosol]

16. Acyl-[acyl-carrier-protein] transporter, mitochondrial
   hexadecanoyl-acp [extracellular] <-> hexadecanoyl-acp [cytosol]

17. Trans-Rxnavi-26433.Ce.Brachyexp.Cpd-8065_Cpd-8065
   Verbascose [extracellular] <-> Verbascose [cytosol]

18. fatty acid peroxisomal transport via ABC system
   Tetradecenoyl-CoA [extracellular] + H2O [extracellular] + ATP [cytosol] <-> Tetradecenoyl-CoA [cytosol] + ADP [cytosol] + Phosphate [cytosol] + H+ [cytosol]

19. Acyl-[acyl-carrier-protein] transporter, mitochondrial
   Acetyl-ACP [extracellular] <-> Acetyl-ACP [cytosol]

20. LalaDgluMdapDala (pentapeptide) transport via diffusion (extracellular to periplasm)
   L-alanine-D-glutamate-meso-2,6-diaminoheptanedioate-D-alanine [extracellular] <-> L-alanine-D-glutamate-meso-2,6-diaminoheptanedioate-D-alanine [cytosol]

21. fatty acid peroxisomal transport
   tetracosanoate [extracellular] <-> tetracosanoate [cytosol]

22. sphinganine 1-phosphate endoplasmic reticular transport
   Sphinganine 1-phosphate [extracellular] <-> Sphinganine 1-phosphate [cytosol]

23. magnesium transport in/out via permease (no H+), EC 1.A.35.-.-
   Mg [extracellular] <-> Mg [cytosol]

24. Mitochondrial thiamine pyrophosphate carrier 1
   TPP [extracellular] <-> TPP [cytosol]

25. all-trans-Octaprenyl diphosphate
   Farnesylfarnesylgeraniol [extracellular] <-> Farnesylfarnesylgeraniol [cytosol]

26. manganese transport in via permease (no H+)
   Mn2+ [extracellular] <-> Mn2+ [cytosol]

27. Light_rxn_1
   2 NADPH [cytosol] + O2 [cytosol] + 14 H+ [cytosol] -> 2 H2O [extracellular] + 2 NADP [cytosol] + 12 H+ [extracellular]

28. Chloride/Proton Antiport
   2 Cl- [extracellular] + H+ [extracellular] <-> H+ [cytosol] + 2 Cl- [cytosol]

29. TRANS-RXN0-480.cp
   Selenocysteine [extracellular] <-> Selenocysteine [cytosol]

30. 3-methyl-2-oxobutanoate transport, diffusion, mitochondrial
   3-Methyl-2-oxobutanoate [extracellular] <-> 3-Methyl-2-oxobutanoate [cytosol]

31. farnesyl diphosphate transport (mitochondrial)
   Farnesyldiphosphate [extracellular] <-> Farnesyldiphosphate [cytosol]

32. TRANS-RXN0-479.cp
   Selenite [extracellular] + H2O [extracellular] + ATP [cytosol] <-> ADP [cytosol] + Phosphate [cytosol] + H+ [cytosol] + Selenite [cytosol]

33. Intracellular_FADH2_transport
   FADH2 [extracellular] <-> FADH2 [cytosol]

34. nitrite Reductase (Ubiquinole-8, periplasm)
   H+ [extracellular] + Nitrite [extracellular] + 3 Ubiquinol-8 [extracellular] -> 2 H2O [cytosol] + NH3 [cytosol] + 3 Ubiquinone-8 [cytosol]

35. Quinolinate reversible mitochondrial transport
   Quinolinate [extracellular] <-> Quinolinate [cytosol]

36. Fructoselysine transport via proton symport (periplasm)
   fructoselysine [extracellular] + H+ [extracellular] <-> H+ [cytosol] + fructoselysine [cytosol]

37. Dipeptide transport (ala-gln)
   L-ala-L-gln [extracellular] <-> L-ala-L-gln [cytosol]

38. D-alanyl-D-alanine (DalaDala) transport via diffusion (extracellular to periplasm)
   Ala-Ala [extracellular] <-> Ala-Ala [cytosol]

39. 3-Methyl-2-oxopentanoate transport, diffusion, mitochondrial
   3MOP [extracellular] <-> 3MOP [cytosol]

40. Dipeptide transport (ala-leu)
   L-ala-L-leu [extracellular] <-> L-ala-L-leu [cytosol]

41. Dipeptide transport (ala-his)
   L-ala-L-his [extracellular] <-> L-ala-L-his [cytosol]

42. sulfate transport via sodium symport
   Sulfate [extracellular] + 2 Na+ [extracellular] <-> Sulfate [cytosol] + 2 Na+ [cytosol]

43. Transport of dethiobiotin, mitochondrial
   Dethiobiotin [extracellular] <-> Dethiobiotin [cytosol]

44. -
   Malonyl-CoA [extracellular] <-> Malonyl-CoA [cytosol]

45. Cotransport of L-methionine and H+
   2 L-Methionine [extracellular] + 2 H+ [extracellular] <-> 2 L-Methionine [cytosol] + 2 H+ [cytosol]

46. -
   L-Glutamate [extracellular] + L-Proline [extracellular] <-> L-Glutamate [cytosol] + L-Proline [cytosol]

47. Cotransport of L-histidine and H+
   2 H+ [extracellular] + 2 L-Histidine [extracellular] <-> 2 H+ [cytosol] + 2 L-Histidine [cytosol]

48. Cotransport of L-leucine and H+
   2 H+ [extracellular] + 2 L-Leucine [extracellular] <-> 2 H+ [cytosol] + 2 L-Leucine [cytosol]

49. Trans-Rxnbwi-115637.Ce.Maizeexp.Tyr_Tyr, EC 2.A.3.1.-
   L-Tyrosine [extracellular] + H+ [extracellular] <-> H+ [cytosol] + L-Tyrosine [cytosol]

50. Cotransport of L-cysteine and H+
   2 H+ [extracellular] + 2 L-Cysteine [extracellular] <-> 2 H+ [cytosol] + 2 L-Cysteine [cytosol]

51. Trans-Rxnbwi-115637.Ce.Maizeexp.Ile_Ile
   H+ [extracellular] + L-Isoleucine [extracellular] <-> H+ [cytosol] + L-Isoleucine [cytosol]

52. Cotransport of L-glycine and H+
   2 Glycine [extracellular] + 2 H+ [extracellular] <-> 2 Glycine [cytosol] + 2 H+ [cytosol]

53. L-Lysine Transport Out Via Proton Antiport Reversible
   L-Lysine [extracellular] + H+ [extracellular] <-> L-Lysine [cytosol] + H+ [cytosol]

54. Cotransport of L-alanine and H+
   2 L-Alanine [extracellular] + 2 H+ [extracellular] <-> 2 L-Alanine [cytosol] + 2 H+ [cytosol]

55. Cotransport of L-serine and H+
   2 L-Serine [extracellular] + 2 H+ [extracellular] <-> 2 L-Serine [cytosol] + 2 H+ [cytosol]

56. tryptophan uptake
   L-Tryptophan [extracellular] <-> L-Tryptophan [cytosol]

57. Aspartate transport via proton symport (2 H) (periplasm)
   L-Aspartate [extracellular] + 2 H+ [extracellular] <-> L-Aspartate [cytosol] + 2 H+ [cytosol]

58. Cotransport of L-phenylalanine and H+
   2 L-Phenylalanine [extracellular] + 2 H+ [extracellular] <-> 2 L-Phenylalanine [cytosol] + 2 H+ [cytosol]

59. L-Valine Transport In Via Sodium Symport
   L-Valine [extracellular] + Na+ [extracellular] <-> L-Valine [cytosol] + Na+ [cytosol]

60. Trans-Rxnbwi-115637.Ce.Maizeexp.Asn_Asn
   H+ [extracellular] + L-Asparagine [extracellular] <-> H+ [cytosol] + L-Asparagine [cytosol]

61. sodium independent glutamine/arginine exchange
   L-Arginine [extracellular] + L-Glutamine [extracellular] <-> L-Arginine [cytosol] + L-Glutamine [cytosol]

62. D-Glucose-ABC transport, EC 7.5.2.-
   D-Glucose [extracellular] + H2O [extracellular] + ATP [cytosol] -> ADP [cytosol] + Phosphate [cytosol] + D-Glucose [cytosol] + H+ [cytosol]

63. L-threonine  via sodium symport (periplasm)
   L-Threonine [extracellular] + Na+ [extracellular] <-> L-Threonine [cytosol] + Na+ [cytosol]

Subsystem: Transport